# De Novo Triacylglycerol Biosynthesis TG(20:3(5Z,8Z,11Z)/20:3(8Z,11Z,14Z)/22:5(7Z,10Z,13Z,16Z,19Z)) (SMP0034917, PW035819)

Organism: Homo sapiens
Category: Metabolite Pathway / Metabolic

## Description
A triglyceride (TG, triacylglycerol, TAG, or triacylglyceride) is an ester derived from glycerol and three fatty acids. Triglycerides are the main constituents of body fat in humans and other animals, as well as vegetable fat. They are also present in the blood to enable the bidirectional transference of adipose fat and blood glucose from the liver, and are a major component of human skin oils. (Wikipedia) De novo biosynthesis of triglycerides is also known as the phosphatidic acid pathway, and it is mainly associated with the liver and adipose tissue. All membrane-localized enzymes are coloured dark green in the image. First, dihydroxyacetone phosphate (or glycerone phosphate) from glycolysis is used by the cytosolic enzyme glycerol-3-phosphate dehydrogenase [NAD(+)] to synthesize sn-glycerol 3-phosphate. Second, the mitochondrial outer membrane enzyme glycerol-3-phosphate acyltransferase esterifies an acyl-group to the sn-1 position of sn-glycerol 3-phosphate to form 1-acyl-sn-glycerol 3-phosphate (lysophosphatidic acid or LPA). The next three steps are localized to the endoplasmic reticulum membrane. The enzyme 1-acyl-sn-glycerol-3-phosphate acyltransferase converts LPA into phosphatidic acid (1,2-diacyl-sn-glycerol 3-phosphate) by esterifying an acyl-group to the sn-2 position of the glycerol backbone. Next, magnesium-dependent phosphatidate phosphatase catalyzes the conversion of phosphatidic acid into diacylglycerol. Last, the enzyme diacylglycerol O-acyltransferase synthesizes triacylglycerol from diacylglycerol and a fatty acyl-CoA.

## Proteins
Glycerol-3-phosphate acyltransferase 1, mitochondrial (GPAM, Q9HCL2); Glycerol-3-phosphate dehydrogenase [NAD(+)], cytoplasmic (GPD1, P21695); 1-acyl-sn-glycerol-3-phosphate acyltransferase alpha (AGPAT1, Q99943); Diacylglycerol O-acyltransferase 1 (DGAT1, O75907); Phosphatidate phosphatase LPIN1 (LPIN1, Q14693)

## Metabolites
Clupanodonoyl-CoA; Coenzyme A; DG(20:3(5Z,8Z,11Z)/20:3(8Z,11Z,14Z)/0:0); Dihomo-gamma-Linolenoyl-CoA; Dihydroxyacetone phosphate; Glycerol 3-phosphate; Hydrogen Ion; LPA(20:3(5Z,8Z,11Z)/0:0); Meadoyl-CoA; NAD; NADH; PA(20:3(5Z,8Z,11Z)/20:3(8Z,11Z,14Z)); Phosphate; TG(20:3(5Z,8Z,11Z)/20:3(8Z,11Z,14Z)/22:5(7Z,10Z,13Z,16Z,19Z)); Water

## Reactions and transport
1. NADH + Dihydroxyacetone phosphate + Hydrogen Ion => NAD + Glycerol 3-phosphate; catalysed by Glycerol-3-phosphate dehydrogenase [NAD(+)], cytoplasmic (GPD1)
2. Meadoyl-CoA + Glycerol 3-phosphate => Coenzyme A + LPA(20:3(5Z,8Z,11Z)/0:0); catalysed by Glycerol-3-phosphate acyltransferase 1, mitochondrial (GPAM)
3. Dihomo-gamma-Linolenoyl-CoA + LPA(20:3(5Z,8Z,11Z)/0:0) => Coenzyme A + PA(20:3(5Z,8Z,11Z)/20:3(8Z,11Z,14Z)); catalysed by 1-acyl-sn-glycerol-3-phosphate acyltransferase alpha (AGPAT1)
4. Water + PA(20:3(5Z,8Z,11Z)/20:3(8Z,11Z,14Z)) => DG(20:3(5Z,8Z,11Z)/20:3(8Z,11Z,14Z)/0:0) + Phosphate; catalysed by Phosphatidate phosphatase LPIN1 (LPIN1)
5. Clupanodonoyl-CoA + DG(20:3(5Z,8Z,11Z)/20:3(8Z,11Z,14Z)/0:0) => Coenzyme A + TG(20:3(5Z,8Z,11Z)/20:3(8Z,11Z,14Z)/22:5(7Z,10Z,13Z,16Z,19Z)); catalysed by Diacylglycerol O-acyltransferase 1 (DGAT1)

## Linked pathways
Glycolysis via Dihydroxyacetone phosphate

## References
PMID 18238778, PMID 21873652, PMID 16214399, PMID 8944226, PMID 24549054, PMID 7772607, PMID 14702039, PMID 17974005